A KEGG organism pathway
Organism: Neisseria meningitidis G2136 (serogroup B) (Prokaryotes > Bacteria > Betaproteobacteria > Neisseria)
Projected from a reference pathway through KEGG orthologs, so not all of it need apply to this organism.
Only part of this genome's gene assignments is listed here.

## Reactions
Ammonia => L-Glutamine. ATP + L-Glutamate + Ammonia <=> ADP + Orthophosphate + L-Glutamine (R00253, EC 6.3.1.2). Catalysed by glutamine synthetase: glnA (NMBG2136_1740).
L-Glutamate <=> Ammonia. L-Glutamate + NAD+ + H2O <=> 2-Oxoglutarate + Ammonia + NADH + H+ (R00243, EC 1.4.1.2). Catalysed by glutamate dehydrogenase: NMBG2136_1368.
CO2 => HCO3-. HCO3- + H+ <=> CO2 + H2O (R10092, EC 4.2.1.1). Catalysed by carbonic anhydrase: NMBG2136_1924.

The pathway described above: Nitrogen metabolism - Neisseria meningitidis G2136 (serogroup B)
KEGG pathway nmd00910
Class: Metabolism > Energy metabolism
